Peptidoglycan biosynthesis in Taylorella equigenitalis 14/56
Subsystem of Path2Models BMID000000142279, a genome-scale metabolic model of Taylorella equigenitalis 14/56. It holds 11 reactions and 8 genes.
The model assigns no subsystems; reactions are grouped by the KEGG pathway of their KEGG reaction, so a group may be only a fragment of its pathway. Arrows are two-way because the pipeline did not curate directions.

reaction | equation | compartment | EC | gene rule | PMID
UDP-N-acetylmuramoyl-L-alanine:D-glutamate ligase(ADP-forming) | H(+) + ADP + phosphate + UDP-N-acetylmuramoyl-L-alanyl-D-glutamate(4-) <=> UDP-N-acetylmuramoyl-L-alaninate(3-) + ATP + D-glutamate | intracellular | 6.3.2.9 | KUK_0371 | -
UDP-N-acetylmuramate:L-alanine ligase (ADP-forming) | H(+) + UDP-N-acetylmuramoyl-L-alaninate(3-) + ADP + phosphate <=> ATP + L-alanine zwitterion + UDP-N-acetyl-alpha-D-muramate | intracellular | 6.3.2.8 | KUK_0725 | -
UDP-N-acetylmuramate:NADP+ oxidoreductase | H(+) + NADH(2-) + UDP-N-acetyl-3-O-(1-carboxylatovinyl)-alpha-D-glucosamine <=> UDP-N-acetyl-alpha-D-muramate + NAD(+) | intracellular | 1.1.1.158 | KUK_1394 | -
UDP-N-acetylmuramate:NADP+ oxidoreductase | H(+) + UDP-N-acetyl-3-O-(1-carboxylatovinyl)-alpha-D-glucosamine + NADPH <=> NADP(+) + UDP-N-acetyl-alpha-D-muramate | intracellular | 1.1.1.158 | KUK_1394 | -
D-alanine:D-alanine ligase (ADP-forming) | H(+) + D-alanyl-D-alanine + ADP + phosphate <=> 2 D-alanine zwitterion + ATP | intracellular | 6.3.2.4 | KUK_0726 | -
undecaprenyl-diphosphate phosphohydrolase | H2O + Undecaprenyl diphosphate <=> H(+) + ditrans,octacis-undecaprenyl phosphate + phosphate | intracellular | 3.6.1.27 | KUK_0462 | -
UDPMurAc(oyl-L-Ala-D-gamma-Glu-L-Lys-D-Ala-D-Ala):undecaprenyl-phosphate phospho-N-acetylmuramoyl-pentapeptide-transferase | undecaprenyldiphosphonato-N-acetylmuramoyl-L-alanyl-D-gamma-glutamyl-L-lysyl-D-alanyl-D-alanine + UMP(2-) <=> UDP-N-acetyl-alpha-D-muramoyl-L-alanyl-gamma-D-glutamyl-L-lysyl-D-alanyl-D-alanine + ditrans,octacis-undecaprenyl phosphate | intracellular | 2.7.8.13 | KUK_0370 | -
UDP-N-acetylmuramoyl-L-alanyl-gamma-D-glutamyl-meso-2,6-diaminopimeloyl-D-alanyl-D-alanine:undecaprenyl-phosphate phospho-N-acetylmuramoyl-pentapeptide-transferase | UDP-N-acetylmuramoyl-L-alanyl-D-glutamyl-6-carboxy-L-lysyl-D-alanyl-D-alanine + ditrans,octacis-undecaprenyl phosphate <=> N-acetylmuramoyl-L-alanyl-D-glutamyl-meso-2,6-diaminopimelyl-D-alanyl-D-alanine-diphosphoundecaprenol + UMP(2-) | intracellular | 2.7.8.13 | KUK_0370 | -
UDP-N-acetyl-D-glucosamine:undecaprenyl-diphospho-N-acetylmuramoyl-L-alanyl-gamma-D-glutamyl-meso-2,6-diaminopimeloyl-D-alanyl-D-alanine 4-beta-N-acetylglucosaminlytransferase | H(+) + N-acetylmuramoyl-L-alanyl-D-glutamyl-meso-2,6-diaminopimelyl-D-alanyl-D-alanine-diphosphoundecaprenyl-N-acetylglucosamine + UDP <=> N-acetylmuramoyl-L-alanyl-D-glutamyl-meso-2,6-diaminopimelyl-D-alanyl-D-alanine-diphosphoundecaprenol + UDP-N-acetyl-alpha-D-glucosamine(2-) | intracellular | 2.4.1.227 | KUK_0724 | -
Phosphoenolpyruvate:UDP-N-acetyl-D-glucosamine 1-carboxyvinyl-transferase | UDP-N-acetyl-alpha-D-glucosamine(2-) + phosphoenolpyruvate <=> UDP-N-acetyl-3-O-(1-carboxylatovinyl)-alpha-D-glucosamine + phosphate | intracellular | 2.5.1.7 | KUK_0776 | -
UDP-N-acetyl-D-glucosamine:N-acetyl-alpha-D-muramyl(oyl-L-Ala-gamma-D-Glu-L-Lys-D-Ala-D-Ala)-diphosphoundecaprenol 4-beta-N-acetylglucosaminlytransferase | H(+) + undecaprenyldiphosphonato-N-acetyl-(N-acetylglucosaminyl)muramoyl-L-alanyl-gamma-D-glutamyl-L-lysyl-D-alanyl-D-alanine + UDP <=> undecaprenyldiphosphonato-N-acetylmuramoyl-L-alanyl-D-gamma-glutamyl-L-lysyl-D-alanyl-D-alanine + UDP-N-acetyl-alpha-D-glucosamine(2-) | intracellular | 2.4.1.227 | KUK_0724 | -

Genes: KUK_0725, KUK_0371, KUK_0726, KUK_0776, KUK_1394, KUK_0462, KUK_0724, KUK_0370